One subsystem of GCF_022845735.1 (pascalaldo/bigg_models_data), a genome-scale metabolic model of an organism or community that the file does not name: 3 reactions and 3 genes.
The model file names no subsystems; reactions are grouped by the subsystem or pathway that their identifiers have in BiGG, VMH, KEGG or MetaCyc, so a group may be only a fragment of its pathway.

1. Glycerate kinase
   ATP + (R)-Glycerate -> 3-Phospho-D-glycerate + ADP + H+  (cytosol)
   Genes: CLOINNGCF_022845735_06975

2. Glycerol kinase (reversible)
   ATP + Glycerol -> ADP + Glycerol 3-phosphate + H+  (cytosol)
   Genes: CLOINNGCF_022845735_11190

3. NAD diphosphatase, peroxisomal
   H2O + NAD+ <-> AMP + NMN + 2 H+  (cytosol)
   Genes: CLOINNGCF_022845735_19300

Subsystem: Lipid Metabolism